Mus musculus (SchroederLabWSU/ecMMU1868-TPS): Exchange and demand reactions
Organism: Mus musculus
10 reactions.

Boundary reactions, postsynaptic cytoplasm, leaves the system: 13-L-Hydroperoxylinoleic Acid.
Boundary reactions, cytoplasm, closed by default: Calcium; Chloride; Zinc; NeuNGc; CMP-N-glycoloylneuraminate; Ferricytochrome b5; Ferrocytochrome b5.
Boundary reactions, cytoplasm, both ways: Acyl carrier protein.
Boundary reactions, cytoplasm, enters the system: prot_pool.